One subsystem of Path2Models BMID000000142785, a genome-scale metabolic model of Enterococcus faecium DO: 12 reactions and 5 genes.
The model assigns no subsystems; reactions are grouped by the KEGG pathway of their KEGG reaction, so a group may be only a fragment of its pathway. Arrows are two-way because the pipeline did not curate directions.

- 2,3-dihydroxy-3-methylbutanoate <=> H2O + 3-methyl-2-oxobutanoate in the intracellular. 2,3-Dihydroxy-3-methylbutanoate hydro-lyase (EC 4.2.1.9), no gene assigned.
- 3-methyl-2-oxobutanoate + L-glutamate <=> L-valine zwitterion + 2-oxoglutarate in the intracellular. L-Valine:2-oxoglutarate aminotransferase (EC 2.6.1.42, 2.6.1.6), encoded by HMPREF0351_11294 or HMPREF0351_11177 or MetaCyc_GAK_2697_MONOMER.
- 2-oxoglutarate + L-isoleucine zwitterion <=> (S)-3-methyl-2-oxovalerate + L-glutamate in the intracellular. L-Isoleucine:2-oxoglutarate aminotransferase (EC 2.6.1.42, 2.6.1.67), encoded by HMPREF0351_11294 or MetaCyc_GAK_2697_MONOMER.
- H2O + L-isoleucine zwitterion + NAD(+) <=> H(+) + NADH(2-) + NH4(+) + (S)-3-methyl-2-oxovalerate in the intracellular. L-Isoleucine:NAD+ oxidoreductase(deaminating) (EC 1.4.1.9), encoded by HMPREF0351_11294.
- H2O + (S)-3-methyl-2-oxovalerate <=> (2R,3R)-2,3-dihydroxy-3-methylpentanoate in the intracellular. (R)-2,3-Dihydroxy-3-methylpentanoate hydro-lyase (EC 4.2.1.9), no gene assigned.
- H(+) + NADH(2-) + NH4(+) + 4-methyl-2-oxopentanoate <=> L-leucine zwitterion + H2O + NAD(+) in the intracellular. L-leucine:NAD+ oxidoreductase (deaminating) (EC 1.4.1.9), encoded by HMPREF0351_11294.
- 4-methyl-2-oxopentanoate + L-glutamate <=> L-leucine zwitterion + 2-oxoglutarate in the intracellular. L-Leucine:2-oxoglutarate aminotransferase (EC 2.6.1.42, 2.6.1.6, 2.6.1.67), encoded by HMPREF0351_11294 or MetaCyc_GAK_2697_MONOMER.
- H(+) + NADH(2-) + NH4(+) + 3-methyl-2-oxobutanoate <=> L-valine zwitterion + H2O + NAD(+) in the intracellular. L-Valine:NAD+ oxidoreductase(deaminating) (EC 1.4.1.23, 1.4.1.9), encoded by HMPREF0351_11177 or HMPREF0351_11294.
- 3-methyl-2-oxobutanoate + L-alanine zwitterion <=> L-valine zwitterion + pyruvate in the intracellular. L-Valine:pyruvate aminotransferase (EC 2.6.1.66), encoded by HMPREF0351_11177 or HMPREF0351_11294.
- H(+) + 2-oxobutanoate + pyruvate <=> (S)-2-hydroxy-2-ethyl-3-oxobutanoate + CO(2) in the intracellular. pyruvate:2-oxobutanoate acetaldehydetransferase (decarboxylating) (EC 2.2.1.6, 4.1.3.18), encoded by HMPREF0351_11760 or MetaCyc_GAK_2572_MONOMER.
- H(+) + 2 pyruvate <=> CO(2) + 2-acetyllactate in the intracellular. pyruvate:pyruvate acetaldehydetransferase (decarboxylating) (EC 2.2.1.6, 4.1.3.18), encoded by HMPREF0351_11760 or MetaCyc_GAK_2572_MONOMER.
- NH4(+) + 2-oxobutanoate <=> L-threonine zwitterion in the intracellular. L-threonine ammonia-lyase (2-oxobutanoate-forming) (EC 4.3.1.19), no gene assigned.

Subsystem: Valine, leucine and isoleucine biosynthesis